Sulfur relay system - Brucella melitensis M28
KEGG pathway bmz04122
Organism: Brucella melitensis M28 (Prokaryotes > Bacteria > Alphaproteobacteria > Brucella)
Projected from a reference pathway through KEGG orthologs, so not all of it need apply to this organism.
Only part of this genome's gene assignments is listed here.
Class: Genetic Information Processing > Folding, sorting and degradation

Interactions and regulation (reference wiring, genes placed by orthology):
* Key: -> activation, -| inhibition, => induced expression, =| repressed expression, --- binding, -+- dissociation, ..> indirect effect, -/- lost interaction, ... state change.
* moaD --- moeB
* moaD -> moaE

Genes:
* trmU (BM28_A1597): tRNA-uridine 2-sulfurtransferase [K00566; EC 2.8.1.13]
* BM28_A1065: Thiosulfate sulfurtransferase [K01011; EC 2.8.1.1, 2.8.1.2]
* thiS (BM28_A0226): sulfur carrier protein [K03154]
* moaE (BM28_A0704): molybdopterin synthase catalytic subunit [K03635; EC 2.8.1.12]
* moaD (BM28_A0705): sulfur-carrier protein [K03636]
* moaC (BM28_A1149): cyclic pyranopterin monophosphate synthase [K03637; EC 4.6.1.17]
* moaA (BM28_A0969): GTP 3',8-cyclase [K03639; EC 4.1.99.22]
* mogA (BM28_B0471): molybdopterin adenylyltransferase [K03831; EC 2.7.7.75]
* moeB (BM28_A0004): molybdopterin-synthase adenylyltransferase [K21029; EC 2.7.7.80]
